# Cardiolipin Biosynthesis CL(15:0/15:0/16:1(9Z)/20:0) (SMP0097697, PW098720)

Organism: Drosophila melanogaster
Category: Metabolic

## Reactions
1. NADH + Dihydroxyacetone phosphate + Hydrogen Ion => NAD + Glycerol 3-phosphate; catalysed by Glycerol-3-phosphate dehydrogenase [NAD(+)], cytoplasmic (Gpdh)
2. Pentadecanoyl-CoA + Glycerol 3-phosphate => Coenzyme A + LPA(15:0/0:0); catalysed by BcDNA.GH07066 (mino)
3. Pentadecanoyl-CoA + LPA(15:0/0:0) => Coenzyme A + PA(15:0/15:0); catalysed by 1-acyl-sn-glycerol-3-phosphate acyltransferase (Agpat1)
4. Transport: PA(15:0/15:0) [Mitochondrial Outer Membrane] => PA(15:0/15:0) [Mitochondrial Inner Membrane]
5. Cytidine triphosphate + PA(15:0/15:0) => CDP-DG(15:0/15:0) + Pyrophosphate; catalysed by Phosphatidate cytidylyltransferase (CdsA-RA); EC 2.7.7.41
6. CDP-DG(15:0/15:0) + Glycerol 3-phosphate => Cytidine monophosphate + PGP(15:0/15:0); catalysed by CDP-diacylglycerol--glycerol-3-phosphate 3-phosphatidyltransferase (PL D); EC 2.7.8.5
7. Water + PGP(15:0/15:0) => PG(15:0/15:0) + Phosphate; catalysed by Phosphatidylglycerophosphatase and protein-tyrosine phosphatase 1 (PTPMT1)
8. CDP-DG(16:1(9Z)/20:0) + PG(15:0/15:0) => Cytidine monophosphate + CL(15:0/15:0/16:1(9Z)/20:0); catalysed by Probable cardiolipin synthase (CMP-forming) (CLS)

## Linked pathways
Glycolysis via Dihydroxyacetone phosphate

## Proteins
Phosphatidate cytidylyltransferase (CdsA-RA, B6IDT4); BcDNA.GH07066 (mino, Q9Y137); 1-acyl-sn-glycerol-3-phosphate acyltransferase (Agpat1, Q9VYJ4); Glycerol-3-phosphate dehydrogenase [NAD(+)], cytoplasmic (Gpdh, Q9VML0); CDP-diacylglycerol--glycerol-3-phosphate 3-phosphatidyltransferase (PL D, Q9VE36); Phosphatidylglycerophosphatase and protein-tyrosine phosphatase 1 (PTPMT1, Q9VCI6); Probable cardiolipin synthase (CMP-forming) (CLS, Q9VBN4)

## Metabolites
CDP-DG(15:0/15:0); CDP-DG(16:1(9Z)/20:0); CL(15:0/15:0/16:1(9Z)/20:0); Coenzyme A; Cytidine monophosphate; Cytidine triphosphate; Dihydroxyacetone phosphate; Glycerol 3-phosphate; Hydrogen Ion; LPA(15:0/0:0); NAD; NADH; PA(15:0/15:0); PG(15:0/15:0); PGP(15:0/15:0); Pentadecanoyl-CoA; Phosphate; Pyrophosphate; Water

## Summary
Cardiolipin (CL) is an important component of the inner mitochondrial membrane where it constitutes about 20% of the total lipid composition. It is essential for the optimal function of numerous enzymes that are involved in mitochondrial energy metabolism (Wikipedia). Cardiolipin biosynthesis occurs mainly in the mitochondria, but there also exists an alternative synthesis route for CDP-diacylglycerol that takes place in the endoplasmic reticulum. This second route may supplement this pathway. All membrane-localized enzymes are coloured dark green in the image. First, dihydroxyacetone phosphate (or glycerone phosphate) from glycolysis is used by the cytosolic enzyme glycerol-3-phosphate dehydrogenase [NAD(+)] to synthesize sn-glycerol 3-phosphate. Second, the mitochondrial outer membrane enzyme glycerol-3-phosphate acyltransferase esterifies an acyl-group to the sn-1 position of sn-glycerol 3-phosphate to form 1-acyl-sn-glycerol 3-phosphate (lysophosphatidic acid or LPA). Third, the enzyme 1-acyl-sn-glycerol-3-phosphate acyltransferase converts LPA into phosphatidic acid (PA or 1,2-diacyl-sn-glycerol 3-phosphate) by esterifying an acyl-group to the sn-2 position of the glycerol backbone. PA is then transferred to the inner mitochondrial membrane to continue cardiolipin synthesis. Fourth, magnesium-dependent phosphatidate cytidylyltransferase catalyzes the conversion of PA into CDP-diacylglycerol. Fifth, CDP-diacylglycerol--glycerol-3-phosphate 3-phosphatidyltransferase synthesizes phosphatidylglycerophosphate (PGP). Sixth, phosphatidylglycerophosphatase and protein-tyrosine phosphatase dephosphorylates PGP to form phosphatidylglycerol (PG). Last, cardiolipin synthase catalyzes the synthesis of cardiolipin by transferring a phosphatidyl group from a second CDP-diacylglycerol to PG. It requires a divalent metal cation cofactor.